Methane metabolism - Rhodococcus sp. DK17
KEGG pathway rhdk00680
Organism: Rhodococcus sp. DK17 (Prokaryotes > Bacteria > Actinomycetota > Rhodococcus)
Derived from the reference map by orthology, which does not show that the pathway is active here.
Only part of this genome's gene assignments is listed here.
Class: Metabolism > Energy metabolism

Formaldehyde assimilation, ribulose monophosphate pathway (module M00345, complete in this genome)
1. D-Ribulose 5-phosphate + Formaldehyde <=> D-arabino-Hex-3-ulose 6-phosphate (R05338, EC 4.1.2.43). Catalysed by 3-hexulose-6-phosphate synthase: hxlA (PST05_02425).
2. D-arabino-Hex-3-ulose 6-phosphate <=> D-Fructose 6-phosphate (R05339, EC 5.3.1.27). Catalysed by 6-phospho-3-hexuloisomerase: hxlB (PST05_02420).
3. D-Fructose 6-phosphate => D-Fructose 1,6-bisphosphate. ATP + D-Fructose 6-phosphate <=> ADP + D-Fructose 1,6-bisphosphate (R00756, EC 2.7.1.11). Catalysed by 6-phosphofructokinase 2: PST05_00295.
4. D-Fructose 1,6-bisphosphate <=> D-Glyceraldehyde 3-phosphate. D-Fructose 1,6-bisphosphate <=> Glycerone phosphate + D-Glyceraldehyde 3-phosphate (R01068, EC 4.1.2.13). Catalysed by fructose-bisphosphate aldolase, class II: fbaA (PST05_28190).

Serine biosynthesis, glycerate-3P => serine (module M00020, partly present)
1. 3-Phospho-D-glycerate => 3-Phosphonooxypyruvate. Reaction R01513.
2. 3-Phosphonooxypyruvate => O-Phospho-L-serine. O-Phospho-L-serine + 2-Oxoglutarate <=> 3-Phosphonooxypyruvate + L-Glutamate (R04173, EC 2.6.1.52). Catalysed by phosphoserine aminotransferase: serC (PST05_25480).
3. O-Phospho-L-serine => L-Serine. O-Phospho-L-serine + H2O <=> L-Serine + Orthophosphate (R00582, EC 3.1.3.3). Catalysed by phosphoserine phosphatase: serB (PST05_32895).

Further reactions
* Glycine => L-Serine. 5,10-Methylenetetrahydrofolate + Glycine + H2O <=> Tetrahydrofolate + L-Serine (R00945, EC 2.1.2.1). Catalysed by glycine hydroxymethyltransferase: PST05_27205.
* Phosphoenolpyruvate => Oxaloacetate. Orthophosphate + Oxaloacetate <=> H2O + Phosphoenolpyruvate + CO2 (R00345, EC 4.1.1.31). Catalysed by phosphoenolpyruvate carboxylase: ppc (PST05_36355).
* Acetyl phosphate <=> Acetyl-CoA. Acetyl-CoA + Orthophosphate <=> CoA + Acetyl phosphate (R00230, EC 2.3.1.8). Catalysed by phosphate acetyltransferase: pta (PST05_11170).
* Acetate <=> Acetyl-CoA. ATP + Acetate + CoA <=> AMP + Diphosphate + Acetyl-CoA (R00235, EC 6.2.1.1). Catalysed by acetyl-CoA synthetase: acs (PST05_22100).
* (2S)-Lactyl-2-diphospho-5'-guanosine + 7,8-Didemethyl-8-hydroxy-5-deazariboflavin => Coenzyme F420-0. 7,8-Didemethyl-8-hydroxy-5-deazariboflavin + (2S)-Lactyl-2-diphospho-5'-guanosine <=> Coenzyme F420-0 + GMP (R09398, EC 2.7.8.28). Catalysed by LPPG:FO 2-phospho-L-lactate transferase: cofD (PST05_32210).
* Coenzyme F420-0 => Coenzyme F420-1. Coenzyme F420-0 + GTP + L-Glutamate <=> Coenzyme F420-1 + GDP + Orthophosphate (R09399, EC 6.3.2.31). Catalysed by dehydro coenzyme F420 reductase / coenzyme F420-0:L-glutamate ligase / coenzyme F420-1:gamma-L-glutamate ligase: PST05_32205.
* Coenzyme F420-1 => Coenzyme F420. Coenzyme F420-1 + GTP + L-Glutamate <=> Coenzyme F420 + GDP + Orthophosphate (R09400, EC 6.3.2.34). Catalysed by dehydro coenzyme F420 reductase / coenzyme F420-0:L-glutamate ligase / coenzyme F420-1:gamma-L-glutamate ligase: PST05_32205.
* D-Fructose 1,6-bisphosphate => D-Fructose 6-phosphate. D-Fructose 1,6-bisphosphate + H2O <=> D-Fructose 6-phosphate + Orthophosphate (R00762, EC 3.1.3.11). Catalysed by fructose-1,6-bisphosphatase II: glpX (PST05_29870).
* L-Serine => 5,10-Methylenetetrahydromethanopterin. L-Serine + 5,6,7,8-Tetrahydromethanopterin <=> 5,10-Methylenetetrahydromethanopterin + Glycine + H2O (R09099, EC 2.1.2.1). Catalysed by glycine hydroxymethyltransferase: PST05_27205.
* Enolpyruvoyl-2-diphospho-5'-guanosine + 7,8-Didemethyl-8-hydroxy-5-deazariboflavin => Dehydro coenzyme F420-0. Enolpyruvoyl-2-diphospho-5'-guanosine + 7,8-Didemethyl-8-hydroxy-5-deazariboflavin <=> GMP + Dehydro coenzyme F420-0 (R12648, EC 2.7.8.28). Catalysed by LPPG:FO 2-phospho-L-lactate transferase: cofD.
* Dehydro coenzyme F420-0 => Coenzyme F420-0. Coenzyme F420-0 + FMN <=> Dehydro coenzyme F420-0 + Reduced FMN (R12720, EC 1.3.8.17). Catalysed by dehydro coenzyme F420 reductase / coenzyme F420-0:L-glutamate ligase / coenzyme F420-1:gamma-L-glutamate ligase: PST05_32205.
* Methylamine => N-Methyl-L-glutamate. Methylamine + L-Glutamate <=> Ammonia + N-Methyl-L-glutamate (R01586, EC 2.1.1.21). Catalysed by methylamine---glutamate N-methyltransferase subunit B: PST05_14520.

Modules complete in this genome
* Formaldehyde assimilation, ribulose monophosphate pathway (M00345)
